One subsystem of ER (cumbof/muODE), a genome-scale metabolic model of an organism or community that the file does not name: 14 reactions and 4 genes.

- ETF-Reduced + (E)-Cinnamate => H+ + ETF-Oxidized + Phenylpropanoate in the cytosol. 3-(aryl)acrylate reductase (EC 1.3.8.15), encoded by CP001107_1_638.
- ETF-Reduced + (2E)-3-(1H-indol-3-yl)prop-2-enoate => H+ + ETF-Oxidized + 3-(1H-indol-3-yl)propanoate in the cytosol. 3-(aryl)acrylate reductase (EC 1.3.8.15), encoded by CP001107_1_638.
- ETF-Reduced + 4-Coumarate => H+ + ETF-Oxidized + Phloretate in the cytosol. 3-(aryl)acrylate reductase (EC 1.3.8.15), encoded by CP001107_1_638.
- 2-Oxoglutarate + L-Aspartate <=> L-Glutamate + Oxaloacetate in the cytosol. L-Aspartate:2-oxoglutarate aminotransferase (EC 2.6.1.1, 2.6.1.57, 2.6.1.27), encoded by CP001107_1_2262 or CP001107_1_2662 or CP001107_1_481. KEGG R00355; MetaNetX MNXR96079.
- 2-Oxoglutarate + L-Tryptophan <=> L-Glutamate + Indolepyruvate in the cytosol. L-Tryptophan:2-oxoglutarate aminotransferase (EC 2.6.1.1, 2.6.1.57, 2.6.1.27), encoded by CP001107_1_2262 or CP001107_1_2662 or CP001107_1_481. KEGG R00684; MetaNetX MNXR104947.
- 2-Oxoglutarate + L-Phenylalanine <=> L-Glutamate + Phenylpyruvate in the cytosol. L-Phenylalanine:2-oxoglutarate aminotransferase (EC 2.6.1.1, 2.6.1.57, 2.6.1.27), encoded by CP001107_1_2262 or CP001107_1_2662 or CP001107_1_481. MetaNetX MNXR102631.
- 2-Oxoglutarate + L-Tyrosine <=> L-Glutamate + p-hydroxyphenylpyruvate in the cytosol. L-Tyrosine:2-oxoglutarate aminotransferase (EC 2.6.1.1, 2.6.1.57, 2.6.1.27), encoded by CP001107_1_2262 or CP001107_1_2662 or CP001107_1_481. KEGG R00734; MetaNetX MNXR105000.
- 2-Oxoglutarate + L-Cysteine <=> L-Glutamate + Mercaptopyruvate in the cytosol. L-Cysteine:2-oxoglutarate aminotransferase (EC 2.6.1.1, 2.6.1.57, 2.6.1.27), encoded by CP001107_1_2262 or CP001107_1_2662 or CP001107_1_481. KEGG R00895, R00896; MetaNetX MNXR96990.
- 2-Oxoglutarate + L-Cysteate <=> L-Glutamate + 3-Sulfopyruvate in the cytosol. L-Cysteate:2-oxoglutarate aminotransferase (EC 2.6.1.1, 2.6.1.57, 2.6.1.27), encoded by CP001107_1_2262 or CP001107_1_2662 or CP001107_1_481. KEGG R02433; MetaNetX MNXR95161.
- 2-Oxoglutarate + 3-Sulfinoalanine <=> L-Glutamate + 3-Sulfinopyruvate in the cytosol. 3-Sulfino-L-alanine:2-oxoglutarate aminotransferase (EC 2.6.1.1, 2.6.1.57, 2.6.1.27), encoded by CP001107_1_2262 or CP001107_1_2662 or CP001107_1_481. KEGG R02619; MetaNetX MNXR107620.
- 2-Oxoglutarate + 5-Hydroxy-L-tryptophan <=> L-Glutamate + 5-Hydroxyindolepyruvate in the cytosol. 5-Hydroxy-L-tryptophan:2-oxoglutarate aminotransferase (EC 2.6.1.1, 2.6.1.57, 2.6.1.27), encoded by CP001107_1_2262 or CP001107_1_2662 or CP001107_1_481. MetaNetX MNXR107675.
- L-Glutamate + 4-methylthio 2-oxobutyrate <=> 2-Oxoglutarate + L-Methionine in the cytosol. 2-keto-4-methylthiobutyrate transamination (EC 2.6.1.1, 2.6.1.57, 2.6.1.27), encoded by CP001107_1_2262 or CP001107_1_2662 or CP001107_1_481. KEGG R07396; MetaNetX MNXR95923.
- 2-Oxoglutarate + (2S,4R)-2-amino-4-hydroxypentanedioate <=> L-Glutamate + (2R)-2-hydroxy-4-oxopentanedioate in the cytosol. L-erythro-4-Hydroxyglutamate:2-oxoglutarate aminotransferase (EC 2.6.1.1, 2.6.1.57, 2.6.1.27), encoded by CP001107_1_2262 or CP001107_1_2662 or CP001107_1_481.
- Oxaloacetate + Pretyrosine <=> L-Aspartate + Prephenate in the cytosol. L-arogenate:2-oxoglutarate aminotransferase (EC 2.6.1.1, 2.6.1.57, 2.6.1.27), encoded by CP001107_1_2262 or CP001107_1_2662 or CP001107_1_481. KEGG R01731; MetaNetX MNXR107146.

Subsystem: L-phenylalanine degradation VI (Stickland reaction)